One subsystem of AGORA2 Campylobacter jejuni subsp jejuni 1854, a genome-scale metabolic model of Campylobacter jejuni subsp jejuni 1854, version 2.01: 3 reactions and 2 genes.

- alpha,beta-Dihydroxyethyl-ThDP + formaldehyde <=> glycerone + H+ + Thiamine diphosphate in the cytosol. alpha,beta-Dihydroxyethyl-TPP:formaldehyde glycolaldehydetransferase, encoded by WP_002926956.1.
- formaldehyde + D-xylulose 5-phosphate(2-) <=> glycerone + Glyceraldehyde 3-phosphate in the cytosol. D-Xylulose-5-phosphate:formaldehyde glycolaldehydetransferase, encoded by WP_002926956.1.
- 5,10-Methylenetetrahydromethanopterin + NADP+ <=> 5,10-Methenyl-5,6,7,8-tetrahydromethanopterin + NADPH in the cytosol. 5,10-Methylenetetrahydromethanopterin: NADP+ Oxidoreductase, encoded by WP_002856406.1.

Genes: WP_002926956.1, WP_002856406.1

Subsystem: Methane metabolism